Glycolysis/gluconeogenesis in an organism or community that the file does not name
Subsystem of Tepidimicrobiaceae_MAG_04_testmultiplegenomes (TheMEMOLab/SalmonMicrobialGenomeAtlas_SMGA), a genome-scale metabolic model of an organism or community that the file does not name. It holds 24 reactions and 16 genes.

1. Acetate:CoA ligase (ADP-forming) (ACCOAL2)
   Acetate + ATP + CoA => Acetyl-CoA + ADP + phosphate  (cytosol)

2. alcohol dehydrogenase (ethanol) (ALCD2x), EC 1.1.1.1, 1.1.1.71
   Ethanol + NAD+ <=> Acetaldehyde + H+ + NADH  (cytosol)
   Genes: Tepidimicrobiaceae_MAG_04__testmultiplegenomes.RAST.CDS.1167

3. Enolase (ENO), EC 4.2.1.11
   D-Glycerate 2-phosphate <=> H2O + Phosphoenolpyruvate  (cytosol)
   Genes: Tepidimicrobiaceae_MAG_04__testmultiplegenomes.RAST.CDS.1683

4. Pyruvate Kinase (PYK), EC 2.7.1.40
   ADP + H+ + Phosphoenolpyruvate => ATP + Pyruvate  (cytosol)
   Genes: Tepidimicrobiaceae_MAG_04__testmultiplegenomes.RAST.CDS.1834

5. L-Lactate Dehydrogenase (LDH_L), EC 1.1.1.27
   L-lactate + NAD+ <=> H+ + NADH + Pyruvate  (cytosol)
   Genes: Tepidimicrobiaceae_MAG_04__testmultiplegenomes.RAST.CDS.892

6. phosphoenolpyruvate synthase (PPS), EC 2.7.9.2
   ATP + H2O + Pyruvate => AMP + 2 H+ + Phosphoenolpyruvate + phosphate  (cytosol)
   Genes: Tepidimicrobiaceae_MAG_04__testmultiplegenomes.RAST.CDS.918

7. GTP:Pyruvate O2-Phosphotransferase (r0122)
   GDP + H+ + Phosphoenolpyruvate => GTP + Pyruvate  (cytosol)
   Genes: Tepidimicrobiaceae_MAG_04__testmultiplegenomes.RAST.CDS.1834

8. CTP:Pyruvate O2-Phosphotransferase (r0153)
   CDP + H+ + Phosphoenolpyruvate => CTP + Pyruvate  (cytosol)
   Genes: Tepidimicrobiaceae_MAG_04__testmultiplegenomes.RAST.CDS.1834

9. UTP:Pyruvate O2-Phosphotransferase (r0165)
   H+ + Phosphoenolpyruvate + UDP => Pyruvate + UTP  (cytosol)
   Genes: Tepidimicrobiaceae_MAG_04__testmultiplegenomes.RAST.CDS.1834

10. DATP:Pyruvate O2-Phosphotransferase (r0280), EC 2.7.1.40
   dADP + H+ + Phosphoenolpyruvate => dATP + Pyruvate  (cytosol)
   Genes: Tepidimicrobiaceae_MAG_04__testmultiplegenomes.RAST.CDS.1834

11. DATP:Pyruvate O2-Phosphotransferase (r0413)
   dGDP + H+ + Phosphoenolpyruvate => dGTP + Pyruvate  (cytosol)
   Genes: Tepidimicrobiaceae_MAG_04__testmultiplegenomes.RAST.CDS.1834

12. beta-D-Glucose 6-phosphate ketol-isomerase (G6PI3), EC 5.3.1.9
   beta-D-glucose 6-phosphate <=> D-Fructose 6-phosphate  (cytosol)
   Genes: Tepidimicrobiaceae_MAG_04__testmultiplegenomes.RAST.CDS.998

13. Phosphofructokinase (PFK), EC 2.7.1.11
   ATP + D-Fructose 6-phosphate => ADP + D-Fructose 1,6-bisphosphate + H+  (cytosol)
   Genes: Tepidimicrobiaceae_MAG_04__testmultiplegenomes.RAST.CDS.1833

14. Fructose-Bisphosphate Aldolase (FBA), EC 4.1.2.13
   D-Fructose 1,6-bisphosphate <=> Dihydroxyacetone phosphate + Glyceraldehyde 3-phosphate  (cytosol)
   Genes: Tepidimicrobiaceae_MAG_04__testmultiplegenomes.RAST.CDS.523

15. Triose-Phosphate Isomerase (TPI), EC 5.3.1.1
   Dihydroxyacetone phosphate <=> Glyceraldehyde 3-phosphate  (cytosol)
   Genes: Tepidimicrobiaceae_MAG_04__testmultiplegenomes.RAST.CDS.2092

16. Glyceraldehyde-3-Phosphate Dehydrogenase (GAPD), EC 1.2.1.12, 1.2.1.59
   Glyceraldehyde 3-phosphate + NAD+ + phosphate <=> 3-Phospho-D-glyceroyl phosphate + H+ + NADH  (cytosol)
   Genes: Tepidimicrobiaceae_MAG_04__testmultiplegenomes.RAST.CDS.2094

17. Phosphoglycerate Kinase (PGK), EC 2.7.2.3
   3-Phospho-D-glycerate + ATP <=> 3-Phospho-D-glyceroyl phosphate + ADP  (cytosol)
   Genes: Tepidimicrobiaceae_MAG_04__testmultiplegenomes.RAST.CDS.2093

18. Fructose-Bisphosphatase (FBP), EC 3.1.3.11
   D-Fructose 1,6-bisphosphate + H2O => D-Fructose 6-phosphate + phosphate  (cytosol)
   Genes: Tepidimicrobiaceae_MAG_04__testmultiplegenomes.RAST.CDS.359

19. Glucose-6-Phosphate Isomerase (PGI), EC 5.3.1.9
   D-Glucose 6-phosphate <=> D-Fructose 6-phosphate  (cytosol)
   Genes: Tepidimicrobiaceae_MAG_04__testmultiplegenomes.RAST.CDS.998

20. Hexokinase (D-Glucose:ATP) (HEX1), EC 2.7.1.1, 2.7.1.2
   ATP + D-glucose => ADP + D-Glucose 6-phosphate + H+  (cytosol)
   Genes: Tepidimicrobiaceae_MAG_04__testmultiplegenomes.RAST.CDS.739

21. Phosphoglucomutase (PGMT), EC 5.4.2.2, 5.4.2.5, 5.4.2.8
   D-Glucose 1-phosphate <=> D-Glucose 6-phosphate  (cytosol)

22. pyruvate dehydrogenase (dihydrolipoamide dehydrogenase) (PDHc)
   dihydrolipoamide + NAD+ => H+ + lipoamide + NADH  (cytosol)
   Genes: Tepidimicrobiaceae_MAG_04__testmultiplegenomes.RAST.CDS.1497

23. Phosphofructokinase (PFK_2), EC 2.7.1.11, 2.7.1.144, 2.7.1.56
   ATP + D-Tagatose 6-phosphate => ADP + H+ + D-Tagatose 1,6-biphosphate  (cytosol)
   Genes: Tepidimicrobiaceae_MAG_04__testmultiplegenomes.RAST.CDS.1833

24. Phosphoglycerate Mutase (PGM), EC 5.4.2.1, 5.4.2.11, 5.4.2.12
   D-Glycerate 2-phosphate <=> 3-Phospho-D-glycerate  (cytosol)
   Genes: Tepidimicrobiaceae_MAG_04__testmultiplegenomes.RAST.CDS.2091 or Tepidimicrobiaceae_MAG_04__testmultiplegenomes.RAST.CDS.1682